Fatty acid synthesis in an organism or community that the file does not name
Subsystem of SRR9222194.asm1 (Gibbons-Lab/2021_microbiome_course_data), a genome-scale metabolic model of an organism or community that the file does not name. It holds 4 reactions and 7 genes.
The model file names no subsystems; reactions are grouped by the subsystem or pathway that their identifiers have in BiGG, VMH, KEGG or MetaCyc, so a group may be only a fragment of its pathway.

1. Fatty acid biosynthesis (n-C14:1)
   Dodecanoyl-ACP (n-C12:0ACP) + 2 H+ + Malonyl-[acyl-carrier protein] + NADPH → Acyl carrier protein + CO2 + H2O + NADP+ + Cis-tetradec-7-enoyl-[acyl-carrier protein] (n-C14:1)  (cytosol)
   Genes: (k141_249_10 and k141_258_15 and k141_422_60 and k141_434_116) or (k141_258_15 and k141_422_60 and k141_434_116 and k141_795_260)

2. B-ketoacyl synthetase (octadecanoate), EC 2.3.1.41
   Acetyl-CoA + 23 H+ + 8 Malonyl CoA + 16 NADPH → 8 CO2 + 9 CoA + 7 H2O + 16 NADP+ + Octadecanoate (n-C18:0)  (cytosol)
   Genes: (k141_258_15 and k141_372_5 and k141_422_60 and k141_795_260) or (k141_258_15 and k141_372_5 and k141_392_55 and k141_422_60 and k141_795_260)

3. B-ketoacyl synthetase (n-C18:1)
   Acetyl-CoA + 22 H+ + 8 Malonyl CoA + 15 NADPH → 8 CO2 + 9 CoA + 7 H2O + 15 NADP+ + Octadecenoate (n-C18:1)  (cytosol)
   Genes: (k141_258_15 and k141_372_5 and k141_422_60 and k141_795_260) or (k141_258_15 and k141_372_5 and k141_392_55 and k141_422_60 and k141_795_260)

4. B-ketoacyl synthetase (n-C16:1)
   Acetyl-CoA + 19 H+ + 7 Malonyl CoA + 13 NADPH → 7 CO2 + 8 CoA + 6 H2O + Hexadecenoate (n-C16:1) + 13 NADP+  (cytosol)
   Genes: (k141_258_15 and k141_372_5 and k141_422_60 and k141_795_260) or (k141_258_15 and k141_372_5 and k141_392_55 and k141_422_60 and k141_795_260)

Genes: k141_249_10, k141_258_15, k141_422_60, k141_434_116, k141_795_260, k141_372_5, k141_392_55